De Novo Triacylglycerol Biosynthesis TG(i-24:0/21:0/15:0) (SMP0149624)

Organism: Mus musculus
Category: Metabolite Pathway / Metabolic

Summary
A triglyceride (TG, triacylglycerol, TAG, or triacylglyceride) is an ester derived from glycerol and three fatty acids. Triglycerides are the main constituents of body fat in humans and other animals, as well as vegetable fat. They are also present in the blood to enable the bidirectional transference of adipose fat and blood glucose from the liver, and are a major component of human skin oils. (Wikipedia) De novo biosynthesis of triglycerides is also known as the phosphatidic acid pathway, and it is mainly associated with the liver and adipose tissue. All membrane-localized enzymes are coloured dark green in the image. First, dihydroxyacetone phosphate (or glycerone phosphate) from glycolysis is used by the cytosolic enzyme glycerol-3-phosphate dehydrogenase [NAD(+)] to synthesize sn-glycerol 3-phosphate. Second, the mitochondrial outer membrane enzyme glycerol-3-phosphate acyltransferase esterifies an acyl-group to the sn-1 position of sn-glycerol 3-phosphate to form 1-acyl-sn-glycerol 3-phosphate (lysophosphatidic acid or LPA). The next three steps are localized to the endoplasmic reticulum membrane. The enzyme 1-acyl-sn-glycerol-3-phosphate acyltransferase converts LPA into phosphatidic acid (1,2-diacyl-sn-glycerol 3-phosphate) by esterifying an acyl-group to the sn-2 position of the glycerol backbone. Next, magnesium-dependent phosphatidate phosphatase catalyzes the conversion of phosphatidic acid into diacylglycerol. Last, the enzyme diacylglycerol O-acyltransferase synthesizes triacylglycerol from diacylglycerol and a fatty acyl-CoA.

Proteins
Glycerol-3-phosphate dehydrogenase [NAD(+)], cytoplasmic (Gpd1, P13707)

Metabolites
Coenzyme A; DG(i-24:0/21:0/0:0); Dihydroxyacetone phosphate; Glycerol 3-phosphate; Heneicosanoyl-CoA; Hydrogen Ion; Isotetracosanoyl-CoA; LysoPA(i-24:0/0:0); NAD; NADH; PA(i-24:0/21:0); Pentadecanoyl-CoA; Phosphate; TG(i-24:0/21:0/15:0); Water

Reactions among these elements
1. Dihydroxyacetone phosphate + NADH => Glycerol 3-phosphate + NAD; catalysed by Glycerol-3-phosphate dehydrogenase [NAD(+)], cytoplasmic (Gpd1)
2. Isotetracosanoyl-CoA + Glycerol 3-phosphate => Coenzyme A + LysoPA(i-24:0/0:0); catalysed by Glycerol-3-phosphate acyltransferase (Gpam)
3. LysoPA(i-24:0/0:0) + Heneicosanoyl-CoA => Coenzyme A + PA(i-24:0/21:0); catalysed by 1-Acyl-sn-glycerol-3-phosphate acyltransferase
4. PA(i-24:0/21:0) + Water => DG(i-24:0/21:0/0:0) + Phosphate; catalysed by Phosphatidate phosphatase
5. DG(i-24:0/21:0/0:0) + Pentadecanoyl-CoA => TG(i-24:0/21:0/15:0) + Coenzyme A; catalysed by Diacylglycerol O-acyltransferase

References
PMID 3027100, PMID 3755721, PMID 3015943, PMID 1721057, PMID 16682971, PMID 16141072, PMID 9299423, PMID 14656967, PMID 15367102, PMID 11792863, PMID 11138012, PMID 9789033